1249652.3 (emmamglass/PATHGENN): genome-scale metabolic model of Ehrlichia chaffeensis str. Jax
File 1249652.3.sbml in the GitHub repository emmamglass/PATHGENN.

The model has 645 reactions, 731 metabolites and 282 genes. Metabolites by compartment: cytosol 693, extracellular 38.
The model file names no subsystems; reactions are grouped by the subsystem or pathway that their identifiers have in BiGG, VMH, KEGG or MetaCyc, so a group may be only a fragment of its pathway.

Subsystems (reactions, genes):
- Reactions with no subsystem: 81, 35
- Purine metabolism: 48, 33
- Exchange and demand reactions: 44, 0
- Fatty acid biosynthesis: 39, 7
- Transport: 35, 0
- Pyrimidine metabolism: 31, 23
- Metabolism of xenobiotics by cytochrome P450: 20, 2
- Ubiquinone and other terpenoid-quinone biosynthesis: 16, 8
- Fatty acid elongation: 16, 2
- Porphyrin and chlorophyll metabolism: 14, 13
- Glycolysis / Gluconeogenesis: 14, 14
- Arginine and proline metabolism: 14, 9
- Alanine, aspartate and glutamate metabolism: 12, 13
- Citrate cycle (TCA cycle): 12, 13
- Folate biosynthesis: 10, 6
- Pentose phosphate pathway: 10, 8
- Glycine, serine and threonine metabolism: 9, 11
- Riboflavin metabolism: 9, 7
- Terpenoid backbone biosynthesis: 9, 8
- Pantothenate and CoA biosynthesis: 8, 7
- Nicotinate and nicotinamide metabolism: 8, 8
- Glycerophospholipid metabolism: 8, 9
- Cysteine and methionine metabolism: 8, 6
- Lysine biosynthesis: 8, 9
- Valine, leucine and isoleucine degradation: 8, 4
- Thiamine metabolism: 8, 6
- Vitamin B6 metabolism: 8, 5
- Nitrogen metabolism: 7, 7
- One carbon pool by folate: 6, 7
- Biotin metabolism: 6, 7
- beta-Alanine metabolism: 6, 3
- Glutathione metabolism: 5, 5
- Selenocompound metabolism: 4, 9
- Phenylalanine metabolism: 4, 4
- Drug metabolism - cytochrome P450: 4, 2
- Benzoate degradation: 4, 3
- Amino sugar and nucleotide sugar metabolism: 4, 2
- Methane metabolism: 4, 4
- Glyoxylate and dicarboxylate metabolism: 3, 5
- Fatty Acid Degradation: 3, 3
- Pyruvate metabolism: 3, 3
- Phenylalanine, tyrosine and tryptophan biosynthesis: 3, 1
- Fructose and mannose metabolism: 3, 2
- Monoterpenoid biosynthesis: 3, 1
- Aminobenzoate degradation: 3, 1
- Naphthalene degradation: 2, 1
- Tyrosine metabolism: 2, 1
- Drug metabolism - other enzymes: 2, 3
- Aminoacyl-tRNA biosynthesis: 2, 3
- Carbon fixation in photosynthetic organisms: 2, 2
- Tryptophan metabolism: 2, 2
- Inositol phosphate metabolism: 2, 1
- Butanoate metabolism: 1, 1
- Phenylpropanoid biosynthesis: 1, 1
- Chloroalkane and chloroalkene degradation: 1, 1
- Retinol metabolism: 1, 1
- pyruvate fermentation to acetate and lactate I: 1, 5
- superpathway of cytosolic glycolysis (plants), pyruvate dehydrogenase and TCA cycle: 1, 4
- Peptidoglycan biosynthesis: 1, 3
- unsaturated, even numbered fatty acid beta-oxidation: 1, 1
- Lipoic acid metabolism: 1, 2
- Lipopolysaccharide biosynthesis: 1, 1
- D-Alanine metabolism: 1, 1
- Starch and sucrose metabolism: 1, 1
- molybdenum cofactor biosynthesis: 1, 2
- Limonene and pinene degradation: 1, 1
- Biosynthesis of unsaturated fatty acids: 1, 2
- Histidine metabolism: 1, 1
- C5-Branched dibasic acid metabolism: 1, 2
- superpathway of seleno-compound metabolism: 1, 1
- Chlorocyclohexane and chlorobenzene degradation: 1, 1
- Styrene degradation: 1, 1
- Steroid degradation: 1, 1
- Galactose metabolism: 1, 1
- Biosynthesis of ansamycins: 1, 1
- gallate degradation II: 1, 1
- Streptomycin biosynthesis: 1, 1
- Glycerolipid metabolism: 1, 1
- iron reduction and absorption: 1, 0
- L-valine degradation I: 1, 0
- Pentose and glucuronate interconversions: 1, 0
- superpathway of fatty acid biosynthesis II (plant): 1, 0
- heptadecane biosynthesis: 1, 0
- 2-deoxy-D-ribose degradation I: 1, 0
- Toluene degradation: 1, 0
- glycolysis V (Pyrococcus): 1, 0
- Carbon fixation pathways in prokaryotes: 1, 0
- fatty acid salvage: 1, 0
- Valine, leucine and isoleucine biosynthesis: 1, 0
- 2'-deoxy-alpha-D-ribose 1-phosphate degradation: 1, 0
- C4 photosynthetic carbon assimilation cycle, NAD-ME type: 1, 0
- pyruvate fermentation to hexanol (engineered): 1, 0
- Sulfur metabolism: 1, 0
- mixed acid fermentation: 1, 0
- anaerobic aromatic compound degradation (Thauera aromatica): 1, 0
- sorbitol biosynthesis II: 1, 0
- L-proline biosynthesis II (from arginine): 1, 0
- homolactic fermentation: 1, 0
- reductive TCA cycle II: 1, 0
- superpathway of bacteriochlorophyll a biosynthesis: 1, 0
- oxygenic photosynthesis: 1, 0

Biomass reaction Biomass Reaction: 0.4 Protein biosynthesis + 0.15 RNA transcription + 0.05 DNA replication + 0.05 Lipid + 0.2 Cofactor Pool + 20 H2O + 20 ATP => Biomass + 20 ADP + 20 Phosphate